One subsystem of AGORA2 Helicobacter pylori Hp P 1b, a genome-scale metabolic model of Helicobacter pylori Hp P 1b, version 2.01: 4 reactions and 6 genes.
Reactions are grouped by the subsystem they have in other AGORA2 strains.

- NAD+ + All-trans-Retinol <=> H+ + NADH + All-trans-Retinal in the cytoplasm. Retinol Dehydrogenase (All-Trans) (EC 1.1.1.1, 1.1.1.105), encoded by AYS57_RS00705 or WP_033589455.1 or AYS57_RS06560.
- All-trans-Retinol <=> 11-cis-retinol in the cytoplasm. Retinol Isomerase (11-Cis) (EC 5.2.1.7), encoded by WP_000161024.1.
- Palmitoyl-CoA (n-C16:0CoA) + 11-cis-retinol <=> 11-Cis-Retinyl-Palmitate + CoA in the cytoplasm. Long-Chain-Alcohol O-Fatty-Acyltransferase (EC 2.3.1.75, 2.3.1.76, 2.3.1.135), encoded by AYS57_RS05860 or WP_001191487.1.
- Acyl coenzyme A + All-trans-Retinol <=> Retinyl Ester + CoA + H+ in the cytoplasm. Acyl-CoA:retinol O-acyltransferase, encoded by AYS57_RS05860 or WP_001191487.1.

Genes: AYS57_RS05860, WP_001191487.1, AYS57_RS00705, WP_033589455.1, AYS57_RS06560, WP_000161024.1

Subsystem: Vitamin A metabolism